Organism: Rattus norvegicus
Category: Metabolite Pathway / Metabolic
Propagated by homology from SMP0018269

Description:
A triglyceride (TG, triacylglycerol, TAG, or triacylglyceride) is an ester derived from glycerol and three fatty acids. Triglycerides are the main constituents of body fat in humans and other animals, as well as vegetable fat. They are also present in the blood to enable the bidirectional transference of adipose fat and blood glucose from the liver, and are a major component of human skin oils. (Wikipedia) De novo biosynthesis of triglycerides is also known as the phosphatidic acid pathway, and it is mainly associated with the liver and adipose tissue. All membrane-localized enzymes are coloured dark green in the image. First, dihydroxyacetone phosphate (or glycerone phosphate) from glycolysis is used by the cytosolic enzyme glycerol-3-phosphate dehydrogenase [NAD(+)] to synthesize sn-glycerol 3-phosphate. Second, the mitochondrial outer membrane enzyme glycerol-3-phosphate acyltransferase esterifies an acyl-group to the sn-1 position of sn-glycerol 3-phosphate to form 1-acyl-sn-glycerol 3-phosphate (lysophosphatidic acid or LPA). The next three steps are localized to the endoplasmic reticulum membrane. The enzyme 1-acyl-sn-glycerol-3-phosphate acyltransferase converts LPA into phosphatidic acid (1,2-diacyl-sn-glycerol 3-phosphate) by esterifying an acyl-group to the sn-2 position of the glycerol backbone. Next, magnesium-dependent phosphatidate phosphatase catalyzes the conversion of phosphatidic acid into diacylglycerol. Last, the enzyme diacylglycerol O-acyltransferase synthesizes triacylglycerol from diacylglycerol and a fatty acyl-CoA.

Proteins:
Glycerol-3-phosphate dehydrogenase [NAD(+)], cytoplasmic (Gpd1, Q5I0F4)

Metabolites:
cis-Vaccenoyl-CoA; Coenzyme A; DG(18:0/15:0/0:0); Dihydroxyacetone phosphate; Glycerol 3-phosphate; Hydrogen Ion; LysoPA(18:0/0:0); NAD; NADH; PA(18:0/15:0); Pentadecanoyl-CoA; Phosphate; Stearoyl-CoA; TG(18:0/15:0/18:1(11Z)); Water

Reactions among these elements:
1. Dihydroxyacetone phosphate + NADH => Glycerol 3-phosphate + NAD; enzyme: Glycerol-3-phosphate dehydrogenase [NAD(+)], cytoplasmic
2. Stearoyl-CoA + Glycerol 3-phosphate => Coenzyme A + LysoPA(18:0/0:0); enzyme: Glycerol-3-phosphate acyltransferase (Gpat2), glycerol-3-phosphate acyltransferase
3. LysoPA(18:0/0:0) + Pentadecanoyl-CoA => Coenzyme A + PA(18:0/15:0); enzyme: 1-Acyl-sn-glycerol-3-phosphate acyltransferase
4. PA(18:0/15:0) + Water => DG(18:0/15:0/0:0) + Phosphate; enzyme: Phosphatidate phosphatase
5. DG(18:0/15:0/0:0) + cis-Vaccenoyl-CoA => TG(18:0/15:0/18:1(11Z)) + Coenzyme A; enzyme: Diacylglycerol O-acyltransferase

References:
PMID 15057822, PMID 22673903

Pathway: De Novo Triacylglycerol Biosynthesis TG(18:0/15:0/18:1(11Z)) (SMP0168477, PW170146)